One subsystem of AGORA2 Mycobacterium abscessus 5S 1215, a genome-scale metabolic model of Mycobacterium abscessus 5S 1215, version 2.01: 5 reactions and 7 genes.
Reactions are grouped by the subsystem they have in other AGORA2 strains.

- D-Glucose 1-phosphate + proton + UTP <=> Diphosphate + UDPglucose in the cytoplasm. UTP-Glucose-1-Phosphate Uridylyltransferase (EC 2.7.7.9), encoded by HJ84_RS15775.
- UDPglucose <=> UDP-D-galactose(2-) in the cytoplasm. UDPglucose 4-Epimerase (EC 5.1.3.2), encoded by HJ84_RS17005 or HJ84_RS24320 or HJ84_RS09080.
- D-galactopyranose 1-phosphate + proton + UTP <=> Diphosphate + UDP-D-galactose(2-) in the cytoplasm. Galactose-1-Phosphate Uridylyltransferase (EC 2.7.7.10, 2.7.7.64), encoded by HJ84_RS06160.
- Water + Lactose => D-Galactose + D-glucose in the cytoplasm. b-galactosidase (EC 3.2.1.23), encoded by HJ84_RS13450.
- ATP + D-Galactose => ADP + D-galactopyranose 1-phosphate + proton in the cytoplasm. Galactokinase (EC 2.7.1.6), encoded by HJ84_RS06155.

Subsystem: Galactose metabolism